Histidine Biosynthesis (SMP0633658)

Organism: Pseudomonas aeruginosa
Category: Metabolite Pathway / Metabolic
Propagated by homology from SMP0000830

Description:
Histidine biosynthesis starts with a product of PRPP biosynthesis pathway, phosphoribosyl pyrophosphate which interacts with a hydrogen ion through an ATP phosphoribosyltransferase resulting in an pyrophosphate and a phosphoribosyl-ATP. The phosphoribosyl-ATP interacts with water through a phosphoribosyl-AMP cyclohydrolase / phosphoribosyl-ATP pyrophosphatase resulting in the release of pyrophosphate, hydrogen ion and a phosphoribosyl-AMP. The same enzyme proceeds to interact with phosphoribosyl-AMP and water resulting in a 1-(5'-Phosphoribosyl)-5-amino-4-imidazolecarboxamide. The product is then isomerized by a N-(5'-phospho-L-ribosyl-formimino)-5-amino-1-(5'-phosphoribosyl)-4-imidazolecarboxamide isomerase resulting in a PhosphoribosylformiminoAICAR-phosphate, which reacts with L-glutamine through an imidazole glycerol phosphate synthase resulting in a L-glutamic acid, hydrogen ion, 5-aminoimidazole-4-carboxamide and a D-erythro-imidazole-glycerol-phosphate. D-erythro-imidazole-glycerol-phosphate reacts with a imidazoleglycerol-phosphate dehydratase / histidinol-phosphatase, dehydrating the compound and resulting in a imidazole acetol-phosphate. Next, imidazole acetol-phosphate reacts with L-glutamic acid through a histidinol-phosphate aminotransferase, releasing oxoglutaric acid and L-histidinol-phosphate. The latter compound interacts with water and a imidazoleglycerol-phosphate dehydratase / histidinol-phosphatase resulting in L-histidinol and phosphate. L-histidinol interacts with a NAD-driven histidinol dehydrogenase resulting in a Histidinal. Histidinal in turn reacts with water in a NAD driven histidinal dehydrogenase resulting in L-Histidine. L-Histidine then represses ATP phosphoribosyltransferase, regulation its own biosynthesis.